A KEGG organism pathway
Organism: Paenibacillus sp. JNUCC32 (Prokaryotes > Bacteria > Bacilli > Paenibacillus)
Projected from a reference pathway through KEGG orthologs, so not all of it need apply to this organism.
Only part of this genome's gene assignments is listed here.

Reaction sequence 1 (genes listed for only part of it):
(1) Acetyl-CoA => Pyruvate. Reaction R01196 or R10866.
(2) Pyruvate => Phosphoenolpyruvate. Reaction R00199 or R00206.
(3) Phosphoenolpyruvate => Oxaloacetate. Orthophosphate + Oxaloacetate <=> H2O + Phosphoenolpyruvate + CO2 (R00345, EC 4.1.1.31). Catalysed by phosphoenolpyruvate carboxylase: ppc (JNUCC32_28385).
(4) Oxaloacetate => (S)-Malate. (S)-Malate + NAD+ <=> Oxaloacetate + NADH + H+ (R00342, EC 1.1.1.37). Catalysed by malate dehydrogenase: mdh (JNUCC32_01335).
(5) (S)-Malate <=> Fumarate. (S)-Malate <=> Fumarate + H2O (R01082, EC 4.2.1.2). Catalysed by fumarate hydratase, class II: fumC (JNUCC32_26715).
(6) Fumarate <=> Succinate. Quinone + Succinate <=> Hydroquinone + Fumarate (R02164, EC 1.3.5.1). Catalysed by succinate dehydrogenase flavoprotein subunit: sdhA (JNUCC32_29790); succinate dehydrogenase iron-sulfur subunit: sdhB (JNUCC32_29795); succinate dehydrogenase cytochrome b subunit: JNUCC32_29785.
(7) Succinate => Succinyl-CoA. ATP + Succinate + CoA <=> ADP + Orthophosphate + Succinyl-CoA (R00405, EC 6.2.1.5). Catalysed by succinyl-CoA synthetase alpha subunit: sucD (JNUCC32_04905); succinyl-CoA synthetase beta subunit: sucC (JNUCC32_04900).
(8) Succinyl-CoA => 2-Oxoglutarate. Reaction R01197.
(9) 2-Oxoglutarate => Isocitrate. Isocitrate + NADP+ <=> 2-Oxoglutarate + CO2 + NADPH + H+ (R00267, EC 1.1.1.42). Catalysed by isocitrate dehydrogenase: icd (JNUCC32_01330).
(10) Isocitrate => cis-Aconitate. Isocitrate <=> cis-Aconitate + H2O (R01900, EC 4.2.1.3). Catalysed by aconitate hydratase A / 2-methylisocitrate dehydratase: acnA (JNUCC32_20960).
(11) cis-Aconitate => Citrate. Citrate <=> cis-Aconitate + H2O (R01325, EC 4.2.1.3). Catalysed by aconitate hydratase A / 2-methylisocitrate dehydratase: acnA.
(12) Citrate => (3S)-Citryl-CoA. Reaction R01322.
(13) (3S)-Citryl-CoA => Oxaloacetate + Acetyl-CoA. Reaction R00354.

Further reactions:
Acetyl-CoA => Malonyl-CoA. ATP + Acetyl-CoA + HCO3- <=> ADP + Orthophosphate + Malonyl-CoA (R00742, EC 6.4.1.2). Catalysed by acetyl-CoA carboxylase, biotin carboxylase subunit: accC (JNUCC32_14860); acetyl-CoA carboxylase biotin carboxyl carrier protein: accB (JNUCC32_14865).
Acetyl-CoA <=> Acetyl phosphate. Acetyl-CoA + Orthophosphate <=> CoA + Acetyl phosphate (R00230, EC 2.3.1.8). Catalysed by putative phosphotransacetylase: JNUCC32_05395.
Acetate => Acetyl-CoA. ATP + Acetate + CoA <=> AMP + Diphosphate + Acetyl-CoA (R00235, EC 6.2.1.1). Catalysed by acetyl-CoA synthetase: acsA (JNUCC32_15760).

The pathway described above: Carbon fixation pathways in prokaryotes - Paenibacillus sp. JNUCC32
KEGG pathway pajn00720
Class: Metabolism > Energy metabolism

Modules complete in this genome:
Phosphate acetyltransferase-acetate kinase pathway, acetyl-CoA => acetate (M00579)
